One subsystem of Lactobacillus sakei strain wikim 22 (Tjmoutinho/Lactobacillus), a genome-scale metabolic model of Latilactobacillus sakei: 9 reactions and 7 genes.
The model file names no subsystems; reactions are grouped by the subsystem or pathway that their identifiers have in BiGG, VMH, KEGG or MetaCyc, so a group may be only a fragment of its pathway.

reaction | equation | compartment | EC | gene rule | PMID
ATP:2-amino-4-hydroxy-6-hydroxymethyl-7,8-dihydropteridine 6'-pyrophosphotransferase | ATP + 6-hydroxymethyl dihydropterin <-> AMP + H+ + 2-Amino-4-hydroxy-6-hydroxymethyl-7-8-dihydropteridinediphosphate | cytosol | 2.7.6.3 | 1599_._17_._peg_._1381 | -
2-amino-4-hydroxy-6-hydroxymethyl-7,8-dihydropteridine-diphosphate:4-aminobenzoate 2-amino-4-hydroxydihydropteridine-6-methenyltransferase | ABEE + 2-Amino-4-hydroxy-6-hydroxymethyl-7-8-dihydropteridinediphosphate -> PPi + H+ + Dihydropteroate | cytosol | 2.5.1.15 | 1599_._17_._peg_._1378 | -
2-amino-4-hydroxy-6-hydroxymethyl-7,8-dihydropteridine:4-aminobenzoate 2-amino-4-hydroxydihydropteridine-6-methenyltransferase | ABEE + 6-hydroxymethyl dihydropterin <-> H2O + Dihydropteroate | cytosol | 2.5.1.15 | 1599_._17_._peg_._1378 | -
7,8-dihydropteroate:L-glutamate ligase (ADP-forming) | ATP + L-Glutamate + Dihydropteroate -> ADP + Phosphate + H+ + Dihydrofolate | cytosol | 6.3.2.12, 6.3.2.17 | (1599_._17_._peg_._1379 or 1599_._17_._peg_._1619) and (1599_._17_._peg_._1379 or 1599_._17_._peg_._1619) | -
GTP 8,9-hydrolase | H2O + GTP -> Formamidopyrimidine nucleoside triphosphate | cytosol | 3.5.4.16 | 1599_._17_._peg_._1380 or (1599_._17_._peg_._2174 or 1599_._17_._peg_._290) | -
formamidopyrimidine nucleoside triphosphate amidohydrolase | H2O + Formamidopyrimidine nucleoside triphosphate <-> Formate + H+ + 2,5-Diaminopyrimidine nucleoside triphosphate | cytosol | 3.5.4.16 | 1599_._17_._peg_._1380 or (1599_._17_._peg_._2174 or 1599_._17_._peg_._290) | -
2,5-Diaminopyrimidine nucleoside triphosphate mutase | 2,5-Diaminopyrimidine nucleoside triphosphate <-> 2,5-Diamino-6-(5'-triphosphoryl-3',4'-trihydroxy-2'-oxopentyl)- amino-4-oxopyrimidine | cytosol | 3.5.4.16 | 1599_._17_._peg_._1380 or (1599_._17_._peg_._2174 or 1599_._17_._peg_._290) | -
2-Amino-4-hydroxy-6-(erythro-1,2,3-trihydroxypropyl) dihydropteridine triphosphate hydrolase | 2,5-Diamino-6-(5'-triphosphoryl-3',4'-trihydroxy-2'-oxopentyl)- amino-4-oxopyrimidine -> H2O + 7,8-Dihydroneopterin 3'-triphosphate | cytosol | 3.5.4.16 | 1599_._17_._peg_._1380 or (1599_._17_._peg_._2174 or 1599_._17_._peg_._290) | -
Tetrahydrofolate:L-glutamate gamma-ligase (ADP-forming) | ATP + L-Glutamate + Tetrahydrofolate -> ADP + Phosphate + H+ + THF-L-glutamate | cytosol | 6.3.2.17 | (1599_._17_._peg_._1379 or 1599_._17_._peg_._1619) and (1599_._17_._peg_._1379 or 1599_._17_._peg_._1619) | -

Genes: 1599_._17_._peg_._1378, 1599_._17_._peg_._1380, 1599_._17_._peg_._2174, 1599_._17_._peg_._290, 1599_._17_._peg_._1381, 1599_._17_._peg_._1379, 1599_._17_._peg_._1619

Subsystem: Folate biosynthesis